One subsystem of Bacteroides ovatus ATCC 8483 (cgj-tang/MAMBO_MCMC_run), a genome-scale metabolic model of Bacteroides ovatus ATCC 8483: 3 reactions and 1 gene.
The model file names no subsystems; reactions are grouped by the subsystem or pathway that their identifiers have in BiGG, VMH, KEGG or MetaCyc, so a group may be only a fragment of its pathway.

1. glyoxalate carboligase, EC 4.1.1.47
   2 glyoxylate + H+ => 2-Hydroxy-3-oxopropanoate + CO2  (cytosol)

2. Glycolate dehydrogenase (NAD), EC 1.1.1.26
   glyoxylate + H+ + NADH => glycolate + NAD+  (cytosol)
   Genes: 0000000.0.peg.1994

3. Glycolate dehydrogenase (NADP), EC 1.1.1.79
   glyoxylate + H+ + NADPH => glycolate + NADP+  (cytosol)
   Genes: 0000000.0.peg.1994

Subsystem: Glyoxylate Metabolism